# Cobalamin transport and metabolism - Acidipropionibacterium acidipropionici CGMCC 1.2230
KEGG pathway aaci04980
Organism: Acidipropionibacterium acidipropionici CGMCC 1.2230 (Prokaryotes > Bacteria > Actinomycetota > Acidipropionibacterium)
Derived from the reference map by orthology, which does not show that the pathway is active here.
Class: Organismal Systems > Digestive system

Interactions and regulation (reference wiring, genes placed by orthology)
* ASQ49_12235 [MMAB] activates Cob(II)alamin by binding.
* Cobamide coenzyme activates ASQ49_15585 [MUT]/ASQ49_15590 [MUT].
* Cobamide coenzyme binds ASQ49_08455 [MMAA]/ASQ49_15580 [MMAA].
* ASQ49_08455 [MMAA]/ASQ49_15580 [MMAA] binds ASQ49_15585 [MUT]/ASQ49_15590 [MUT].

Genes
* ASQ49_12235: cob(I)yrinic acid a c-diamide adenosyltransferase [K00798; EC 2.5.1.17]
* ASQ49_08455: protein kinase [K07588; EC 3.6.5.-]
* ASQ49_15580: protein kinase [K07588; EC 3.6.5.-]
* ASQ49_15585: methylmalonyl-CoA mutase [K01847; EC 5.4.99.2]
* ASQ49_15590: methylmalonyl-CoA mutase [K01847; EC 5.4.99.2]
* ASQ49_12790: methionine synthase [K00548; EC 2.1.1.13]
